BiGGr 562_55805: Lipopolysaccharide Biosynthesis / Recycling
Organism: Escherichia coli (genome 562.55805)
22 reactions and 23 genes.
The model file names no subsystems; reactions are grouped by the subsystem or pathway that their identifiers have in BiGG, VMH, KEGG or MetaCyc, so a group may be only a fragment of its pathway.

1. Tetraacyldisaccharide 4'kinase, EC 2.7.1.130
   ATP(4-) + 2,3,2',3'-tetrakis(3-hydroxytetradecanoyl)-alpha-D-glucosaminyl-1,6-beta-D-glucosamine 1-phosphate(2-) -> ADP(3-) + hydron + lipid IVA(4-)  (cytosol)
   Genes: ALJNPMLL_03063
   Rhea 20700

2. D-glycero-D-manno-hepose 1-phosphate adenyltransferase, EC 2.7.7.70
   ATP(4-) + D-glycero-beta-D-manno-heptose 1-phosphate(2-) + hydron -> ADP-D-glycero-beta-D-manno-heptose(2-) + diphosphate(3-)  (cytosol)
   Genes: ALJNPMLL_00761
   Rhea 27465

3. ADP-D-glycero-D-manno-heptose epimerase, EC 5.1.3.20
   ADP-D-glycero-beta-D-manno-heptose(2-) -> ADP-L-glycero-beta-D-manno-heptose(2-)  (cytosol)
   Genes: ALJNPMLL_00175
   Rhea 17577

4. heptosyltransferase I (LPS core synthesis), EC 2.4
   ADP-L-glycero-beta-D-manno-heptose(2-) + (Kdo)2-lipid A(6-) (E. coli) -> ADP(3-) + hydron + heptosyl-(KDO)2-lipid A(6-)  (cytosol)
   Genes: ALJNPMLL_00173
   Rhea 28402

5. 3-deoxy-D-manno-octulosonic acid transferase, EC 2.4.99.12
   CMP-3-deoxy-beta-D-manno-octulosonate(2-) + lipid IVA(4-) -> cytidine 5'-monophosphate(2-) + hydron + (KDO)-lipid IVA(5-)  (cytosol)
   Genes: ALJNPMLL_00163
   Rhea 28066

6. 3-deoxy-D-manno-octulosonic acid transferase, EC 2.4.99.13
   CMP-3-deoxy-beta-D-manno-octulosonate(2-) + (KDO)-lipid IVA(5-) -> cytidine 5'-monophosphate(2-) + hydron + (KDO)2-lipid IVA(6-)  (cytosol)
   Genes: ALJNPMLL_00163
   Rhea 28062

7. sedoheptulose 7-phosphate isomerase, EC 5.3.1.28
   sedoheptulose 7-phosphate(2-) -> D-glycero-D-manno-heptose 7-phosphate(2-)  (cytosol)
   Genes: ALJNPMLL_03817

8. D-glycero-D-manno-heptose 7-phosphate kinase
   ATP(4-) + D-glycero-D-manno-heptose 7-phosphate(2-) -> ADP(3-) + D-glycero-beta-D-manno-heptose 1,7-bisphosphate(4-) + hydron  (cytosol)
   Genes: ALJNPMLL_00761

9. D-glycero-D-manno-heptose 1,7-bisphosphate phosphatase
   D-glycero-beta-D-manno-heptose 1,7-bisphosphate(4-) + H2O -> D-glycero-beta-D-manno-heptose 1-phosphate(2-) + phosphate  (cytosol)
   Genes: ALJNPMLL_03865
   Rhea 28518

10. 3-deoxy -D-manno-octulosonic -acid 8-phosphate synthase, EC 2.5.1.55
   aldehydo-D-arabinose 5-phosphate(2-) + H2O + phosphonatoenolpyruvate -> 3-deoxy-alpha-D-manno-2-octulosonate-8-phosphate(3-) + phosphate  (cytosol)
   Genes: ALJNPMLL_02735
   Rhea 14053

11. 3-deoxy-manno-octulosonate-8-phosphatase, EC 3.1.3.45
   H2O + 3-deoxy-alpha-D-manno-2-octulosonate-8-phosphate(3-) -> 3-deoxy-alpha-D-manno-oct-2-ulosonate + phosphate  (cytosol)
   Genes: ALJNPMLL_00611
   Rhea 11500

12. 3-deoxy-manno-octulosonate cytidylyltransferase, EC 2.7.7.38
   CTP(4-) + 3-deoxy-alpha-D-manno-oct-2-ulosonate -> CMP-3-deoxy-beta-D-manno-octulosonate(2-) + diphosphate(3-)  (cytosol)
   Genes: ALJNPMLL_03060
   Rhea 23448

13. UDP-3-O-acetylglucosamine deacetylase, EC 3.5.1.108
   H2O + UDP-3-O-[(3R)-3-hydroxytetradecanoyl]-N-acetylglucosamine(2-) -> acetate + UDP-3-O-[(3R)-3-hydroxytetradecanoyl]-alpha-D-glucosamine(1-)  (cytosol)
   Genes: ALJNPMLL_03967
   Rhea 25209

14. lipid A transport via ABC system (periplasm)
   ATP(4-) [cytosol] + H2O [cytosol] + (Kdo)2-lipid A(6-) (E. coli) [cytosol] -> ADP(3-) [cytosol] + hydron [cytosol] + (Kdo)2-lipid A(6-) (E. coli) [periplasm] + phosphate [cytosol]
   Genes: ALJNPMLL_03064

15. lipid A transport via ABC system (periplasm to extracellular)
   ATP(4-) [cytosol] + H2O [cytosol] + (Kdo)2-lipid A(6-) (E. coli) [periplasm] -> ADP(3-) [cytosol] + hydron [cytosol] + (Kdo)2-lipid A(6-) (E. coli) [extracellular space] + phosphate [cytosol]
   Genes: ALJNPMLL_04187 and ALJNPMLL_04188 and ALJNPMLL_00610 and ALJNPMLL_00608 and ALJNPMLL_00609 and ALJNPMLL_04009 and ALJNPMLL_03394

16. enterobacterial common antigen transferase (flippase, cytoplasm to periplasm)
   alpha-D-FucNAc4-(1->4)-beta-D-ManNAcA-(1->4)-D-GlcNAc-undecaprenyl diphosphate(3-) [cytosol] -> alpha-D-FucNAc4-(1->4)-beta-D-ManNAcA-(1->4)-D-GlcNAc-undecaprenyl diphosphate(3-) [periplasm]
   Genes: ALJNPMLL_04699

17. UDP-glucuronate C-4'' decarboxylase, EC 1.1.1.305
   NAD(1-) + UDP-alpha-D-glucuronate(3-) -> CO2 + NADH(2-) + UDP-beta-L-threo-pentopyranos-4-ulose(2-)  (cytosol)
   Genes: ALJNPMLL_01658
   Rhea 24702

18. UDP-4''-ketopentose:UDP-4-amino-4-deoxy-L-arabinose aminotransferase, EC 2.6.1.87
   L-glutamate(1-) + UDP-beta-L-threo-pentopyranos-4-ulose(2-) <-> 2-oxoglutarate(2-) + UDP-4-amino-4-deoxy-beta-L-arabinopyranose(1-)  (cytosol)
   Genes: ALJNPMLL_01660
   Rhea 24710

19. UDP-L-Ara4N formyltransferase, EC 2.1.2.13
   (6R)-10-formyltetrahydrofolate(2-) + UDP-4-amino-4-deoxy-beta-L-arabinopyranose(1-) -> hydron + (6S)-5,6,7,8-tetrahydrofolate(2-) + UDP-4-deoxy-4-formamido-beta-L-arabinopyranose(2-)  (cytosol)
   Genes: ALJNPMLL_01658
   Rhea 24706

20. undecaprenyl phosphate transport (cytoplasm to periplasm)
   ditrans,polycis-undecaprenyl phosphate(2-) [periplasm] -> ditrans,polycis-undecaprenyl phosphate(2-) [cytosol]

21. KDO(2)-lipid IV A transport via ABC system (periplasm to extracellular)
   ATP(4-) [cytosol] + H2O [cytosol] + (KDO)2-lipid IVA(6-) [periplasm] -> ADP(3-) [cytosol] + hydron [cytosol] + (KDO)2-lipid IVA(6-) [extracellular space] + phosphate [cytosol]
   Genes: ALJNPMLL_04187 and ALJNPMLL_04188 and ALJNPMLL_00610 and ALJNPMLL_00608 and ALJNPMLL_00609 and ALJNPMLL_04009 and ALJNPMLL_03394

22. 3-hydroxybenzoyl-CoA thioesterase
   3-hydroxybenzoyl-CoA(4-) + H2O -> 3-hydroxybenzoic acid + coenzyme A(4-)  (cytosol)
   Genes: ALJNPMLL_03437